One subsystem of 486698.10 (emmamglass/ProbioticsAndWomensHealth), a genome-scale metabolic model of Mycobacterium riyadhense: 43 reactions and 90 genes.
The model file names no subsystems; reactions are grouped by the subsystem or pathway that their identifiers have in BiGG, VMH, KEGG or MetaCyc, so a group may be only a fragment of its pathway.
Identifiers like amd:AMED_4941 are KEGG genes, often of other species, which seem to stand in for this genome's matching genes.

- R-3-hydroxypalmitoyl-acyl-carrierprotein- + NADP + 2 H+ <-> 3-oxohexadecanoyl-acp + NADPH in the cytosol. (3R)-3-Hydroxypalmitoyl-[acyl-carrier-protein]:NADP+ oxidoreductase (EC 1.1.1.100, 2.3.1.85, 2.3.1.86), encoded by amd:AMED_4941 or brw:GOP56_10450 or sus:Acid_2442 or bja:bll1230 or hyh:D3Y59_07045 or bgz:XH91_05215 or halb:EKH57_14615 or csan:E3227_01635 or mmi:MMAR_5288 or abac:LuPra_04426 or mcz:BN45_50912 or mkn:MKAN_16780 or mmal:CKJ54_03775 or mmi:MMAR_4927 or mav:MAV_1572 or orm:HTY61_00400 or amn:RAM_07280 or mgi:Mflv_2071 or bsd:BLASA_4409 or fse:DI487_14915 or dwd:DSCW_59070 or ppy:PPE_04580 or mnv:MNVI_02970 or play:DNR44_017515 or sclf:BB341_01470 or dwd:DSCW_59060 or phl:KKY_1014 or apre:CNX65_20595 or hli:HLI_20845 or hsw:Hsw_3053 or mkn:MKAN_12030 or sma:SAVERM_7259 or rer:RER_51740 or pko:PKOR_18575 or rha:RHA1_ro05791 or zpr:ZPR_2616.
- Myristoyl-ACP + Malonyl-acyl-carrierprotein- <-> CO2 + 3-oxohexadecanoyl-acp + ACP in the cytosol. 3-oxoacyl-[acyl-carrier-protein] synthase (EC 2.3.1.179, 2.3.1.180, 2.3.1.41), encoded by msm:MSMEG_1204 or mtj:J112_20430 or csan:E3227_01635 or mcz:BN45_50912 or salu:DC74_5495 or toq:HCG51_04705 or psuu:Psuf_066740 or nop:Nos7524_5381 or ahg:AHOG_15040.
- Butyryl-ACP + Malonyl-acyl-carrierprotein- <-> CO2 + 3-Oxohexanoyl-[acp] + ACP in the cytosol. 3-oxo-hexanoyl-[acyl-carrier protein] synthase (EC 2.3.1.179, 2.3.1.180, 2.3.1.41), encoded by msm:MSMEG_1204 or mtj:J112_20430 or csan:E3227_01635 or mcz:BN45_50912 or salu:DC74_5495 or toq:HCG51_04705 or psuu:Psuf_066740 or nop:Nos7524_5381 or ahg:AHOG_15040.
- D-3-Hydroxyhexanoyl-[acp] + NADP <-> 3-Oxohexanoyl-[acp] + NADPH in the cytosol. 3-Hydroxyhexanoyl-[Acyl-Carrier Protein] Reductase (EC 1.1.1.100, 2.3.1.85, 2.3.1.86), encoded by amd:AMED_4941 or brw:GOP56_10450 or sus:Acid_2442 or bja:bll1230 or hyh:D3Y59_07045 or bgz:XH91_05215 or halb:EKH57_14615 or csan:E3227_01635 or mmi:MMAR_5288 or abac:LuPra_04426 or mcz:BN45_50912 or mkn:MKAN_16780 or mmal:CKJ54_03775 or mmi:MMAR_4927 or mav:MAV_1572 or orm:HTY61_00400 or amn:RAM_07280 or mgi:Mflv_2071 or bsd:BLASA_4409 or fse:DI487_14915 or dwd:DSCW_59070 or ppy:PPE_04580 or mnv:MNVI_02970 or play:DNR44_017515 or sclf:BB341_01470 or dwd:DSCW_59060 or phl:KKY_1014 or apre:CNX65_20595 or hli:HLI_20845 or hsw:Hsw_3053 or mkn:MKAN_12030 or sma:SAVERM_7259 or rer:RER_51740 or pko:PKOR_18575 or rha:RHA1_ro05791 or zpr:ZPR_2616.
- Octanoyl-ACP + Malonyl-acyl-carrierprotein- <-> CO2 + 3-oxodecanoyl-acp + ACP in the cytosol. 3-oxo-decanoyl-[acyl-carrier protein] synthase (EC 2.3.1.179, 2.3.1.180, 2.3.1.41), encoded by msm:MSMEG_1204 or mtj:J112_20430 or csan:E3227_01635 or mcz:BN45_50912 or salu:DC74_5495 or toq:HCG51_04705 or psuu:Psuf_066740 or nop:Nos7524_5381 or ahg:AHOG_15040.
- (R)-3-Hydroxydecanoyl-[acyl-carrier protein] + NADP <-> 3-oxodecanoyl-acp + NADPH + H+ in the cytosol. (3R)-3-Hydroxydecanoyl-[acyl-carrier-protein]:NADP+ oxidoreductase (EC 1.1.1.100, 2.3.1.85, 2.3.1.86), encoded by amd:AMED_4941 or brw:GOP56_10450 or sus:Acid_2442 or bja:bll1230 or hyh:D3Y59_07045 or bgz:XH91_05215 or halb:EKH57_14615 or csan:E3227_01635 or mmi:MMAR_5288 or abac:LuPra_04426 or mcz:BN45_50912 or mkn:MKAN_16780 or mmal:CKJ54_03775 or mmi:MMAR_4927 or mav:MAV_1572 or orm:HTY61_00400 or amn:RAM_07280 or mgi:Mflv_2071 or bsd:BLASA_4409 or fse:DI487_14915 or dwd:DSCW_59070 or ppy:PPE_04580 or mnv:MNVI_02970 or play:DNR44_017515 or sclf:BB341_01470 or dwd:DSCW_59060 or phl:KKY_1014 or apre:CNX65_20595 or hli:HLI_20845 or hsw:Hsw_3053 or mkn:MKAN_12030 or sma:SAVERM_7259 or rer:RER_51740 or pko:PKOR_18575 or rha:RHA1_ro05791 or zpr:ZPR_2616.
- Dodecanoyl-ACP + Malonyl-acyl-carrierprotein- <-> CO2 + 3-oxotetradecanoyl-acp + ACP in the cytosol. Beta-Ketoacyl-Acp Synthetase (EC 2.3.1.179, 2.3.1.180, 2.3.1.41), encoded by msm:MSMEG_1204 or mtj:J112_20430 or csan:E3227_01635 or mcz:BN45_50912 or salu:DC74_5495 or toq:HCG51_04705 or psuu:Psuf_066740 or nop:Nos7524_5381 or ahg:AHOG_15040.
- HMA + NADP <-> 3-oxotetradecanoyl-acp + NADPH in the cytosol. 3-Oxo-Meristoyl-[Acyl-Carrier Protein] Reductase (EC 1.1.1.100, 2.3.1.85, 2.3.1.86), encoded by amd:AMED_4941 or brw:GOP56_10450 or sus:Acid_2442 or bja:bll1230 or hyh:D3Y59_07045 or bgz:XH91_05215 or halb:EKH57_14615 or csan:E3227_01635 or mmi:MMAR_5288 or abac:LuPra_04426 or mcz:BN45_50912 or mkn:MKAN_16780 or mmal:CKJ54_03775 or mmi:MMAR_4927 or mav:MAV_1572 or orm:HTY61_00400 or amn:RAM_07280 or mgi:Mflv_2071 or bsd:BLASA_4409 or fse:DI487_14915 or dwd:DSCW_59070 or ppy:PPE_04580 or mnv:MNVI_02970 or play:DNR44_017515 or sclf:BB341_01470 or dwd:DSCW_59060 or phl:KKY_1014 or apre:CNX65_20595 or hli:HLI_20845 or hsw:Hsw_3053 or mkn:MKAN_12030 or sma:SAVERM_7259 or rer:RER_51740 or pko:PKOR_18575 or rha:RHA1_ro05791 or zpr:ZPR_2616.
- Hexanoyl-ACP + H+ + Malonyl-acyl-carrierprotein- <-> CO2 + 3-oxooctanoyl-acp + ACP in the cytosol. 3-oxo-octanoyl-[acyl-carrier protein] synthase (EC 2.3.1.179, 2.3.1.180, 2.3.1.41), encoded by msm:MSMEG_1204 or mtj:J112_20430 or csan:E3227_01635 or mcz:BN45_50912 or salu:DC74_5495 or toq:HCG51_04705 or psuu:Psuf_066740 or nop:Nos7524_5381 or ahg:AHOG_15040.
- (R)-3-Hydroxyoctanoyl-[acyl-carrier protein] + NADP <-> 3-oxooctanoyl-acp + NADPH + H+ in the cytosol. (3R)-3-Hydroxyoctanoyl-[acyl-carrier-protein]:NADP+ oxidoreductase (EC 1.1.1.100, 2.3.1.85, 2.3.1.86), encoded by amd:AMED_4941 or brw:GOP56_10450 or sus:Acid_2442 or bja:bll1230 or hyh:D3Y59_07045 or bgz:XH91_05215 or halb:EKH57_14615 or csan:E3227_01635 or mmi:MMAR_5288 or abac:LuPra_04426 or mcz:BN45_50912 or mkn:MKAN_16780 or mmal:CKJ54_03775 or mmi:MMAR_4927 or mav:MAV_1572 or orm:HTY61_00400 or amn:RAM_07280 or mgi:Mflv_2071 or bsd:BLASA_4409 or fse:DI487_14915 or dwd:DSCW_59070 or ppy:PPE_04580 or mnv:MNVI_02970 or play:DNR44_017515 or sclf:BB341_01470 or dwd:DSCW_59060 or phl:KKY_1014 or apre:CNX65_20595 or hli:HLI_20845 or hsw:Hsw_3053 or mkn:MKAN_12030 or sma:SAVERM_7259 or rer:RER_51740 or pko:PKOR_18575 or rha:RHA1_ro05791 or zpr:ZPR_2616.
- Acetyl-ACP + Malonyl-acyl-carrierprotein- <-> CO2 + Acetoacetyl-ACP + ACP in the cytosol. Acetoacetyl-[Acyl-Carrier Protein] Synthase (EC 2.3.1.179, 2.3.1.180, 2.3.1.41), encoded by msm:MSMEG_1204 or mtj:J112_20430 or csan:E3227_01635 or mcz:BN45_50912 or salu:DC74_5495 or toq:HCG51_04705 or psuu:Psuf_066740 or nop:Nos7524_5381 or ahg:AHOG_15040.
- (R)-3-Hydroxybutanoyl-[acyl-carrier protein] + NADP <-> Acetoacetyl-ACP + NADPH in the cytosol. (3R)-3-Hydroxybutanoyl-[acyl-carrier protein]:NADP+ oxidoreductase (EC 1.1.1.100, 2.3.1.85, 2.3.1.86), encoded by amd:AMED_4941 or brw:GOP56_10450 or sus:Acid_2442 or bja:bll1230 or hyh:D3Y59_07045 or bgz:XH91_05215 or halb:EKH57_14615 or csan:E3227_01635 or mmi:MMAR_5288 or abac:LuPra_04426 or mcz:BN45_50912 or mkn:MKAN_16780 or mmal:CKJ54_03775 or mmi:MMAR_4927 or mav:MAV_1572 or orm:HTY61_00400 or amn:RAM_07280 or mgi:Mflv_2071 or bsd:BLASA_4409 or fse:DI487_14915 or dwd:DSCW_59070 or ppy:PPE_04580 or mnv:MNVI_02970 or play:DNR44_017515 or sclf:BB341_01470 or dwd:DSCW_59060 or phl:KKY_1014 or apre:CNX65_20595 or hli:HLI_20845 or hsw:Hsw_3053 or mkn:MKAN_12030 or sma:SAVERM_7259 or rer:RER_51740 or pko:PKOR_18575 or rha:RHA1_ro05791 or zpr:ZPR_2616.
- Decanoyl-ACP + Malonyl-acyl-carrierprotein- <-> CO2 + 3-oxododecanoyl-acp + ACP in the cytosol. 3-oxo-dodecanoyl-[acyl-carrier protein] synthase (EC 2.3.1.179, 2.3.1.180, 2.3.1.41), encoded by msm:MSMEG_1204 or mtj:J112_20430 or csan:E3227_01635 or mcz:BN45_50912 or salu:DC74_5495 or toq:HCG51_04705 or psuu:Psuf_066740 or nop:Nos7524_5381 or ahg:AHOG_15040.
- D-3-Hydroxydodecanoyl-[acp] + NADP <-> 3-oxododecanoyl-acp + NADPH in the cytosol. 3-Oxo-Dodecanoyl-[Acyl-Carrier Protein] Reductase (EC 1.1.1.100, 2.3.1.85, 2.3.1.86), encoded by amd:AMED_4941 or brw:GOP56_10450 or sus:Acid_2442 or bja:bll1230 or hyh:D3Y59_07045 or bgz:XH91_05215 or halb:EKH57_14615 or csan:E3227_01635 or mmi:MMAR_5288 or abac:LuPra_04426 or mcz:BN45_50912 or mkn:MKAN_16780 or mmal:CKJ54_03775 or mmi:MMAR_4927 or mav:MAV_1572 or orm:HTY61_00400 or amn:RAM_07280 or mgi:Mflv_2071 or bsd:BLASA_4409 or fse:DI487_14915 or dwd:DSCW_59070 or ppy:PPE_04580 or mnv:MNVI_02970 or play:DNR44_017515 or sclf:BB341_01470 or dwd:DSCW_59060 or phl:KKY_1014 or apre:CNX65_20595 or hli:HLI_20845 or hsw:Hsw_3053 or mkn:MKAN_12030 or sma:SAVERM_7259 or rer:RER_51740 or pko:PKOR_18575 or rha:RHA1_ro05791 or zpr:ZPR_2616.
- hexadecanoyl-acp + H+ + Malonyl-acyl-carrierprotein- <-> 3-Oxostearoyl-[acp] + CO2 + ACP in the cytosol. 3-Oxoacyl-[Acyl-Carrier-Protein] Synthase Homolog (EC 2.3.1.-, 2.3.1.179, 2.3.1.41), encoded by msm:MSMEG_1204 or mtj:J112_20430 or csan:E3227_01635 or mcz:BN45_50912 or salu:DC74_5495 or toq:HCG51_04705 or psuu:Psuf_066740 or nop:Nos7524_5381 or ahg:AHOG_15040.
- H+ + Malonyl-CoA + ACP <-> CoA + Malonyl-acyl-carrierprotein- in the cytosol. FabD (EC 2.3.1.39, 2.3.1.85, 2.3.1.86), encoded by mce:MCAN_06481 or nno:NONO_c04040 or msm:MSMEG_6629 or mkn:MKAN_03335 or csan:E3227_01635 or mcz:BN45_50912.
- Acetyl-CoA + ACP <-> CoA + Acetyl-ACP in the cytosol. 3-oxoacyl-[acyl-carrier-protein] synthase III, beta-ketoacyl-ACP synthase III / 3-ketoacyl-acyl carrier protein synthase III (KAS III) (EC 2.3.1.179, 2.3.1.180, 2.3.1.38), encoded by csan:E3227_01635 or mcz:BN45_50912.
- H2O + Octanoyl-ACP <-> octanoate + H+ + ACP in the cytosol. Fatty-Acyl-Acp Hydrolase (N-C8:0) (EC 3.1.2.-, 3.1.2.14), encoded by taz:TREAZ_2032 or tab:CIG75_11035 or cfus:CYFUS_004330 or cpat:CLPA_c39810.
- H2O + Decanoyl-ACP <-> Decanoate + H+ + ACP in the cytosol. Fatty-Acyl-Acp Hydrolase (N-C10:0) (EC 3.1.2.-, 3.1.2.14), encoded by taz:TREAZ_2032 or tab:CIG75_11035 or cfus:CYFUS_004330 or cpat:CLPA_c39810.
- H2O + Dodecanoyl-ACP <-> ddca + H+ + ACP in the cytosol. 3.1.2.21-RXN (EC 3.1.2.14), encoded by taz:TREAZ_2032 or tab:CIG75_11035 or cfus:CYFUS_004330 or cpat:CLPA_c39810.
- ATP + Acetyl-CoA + H2CO3 -> Malonyl-CoA + ADP + Phosphate + H+ in the cytosol. ACCOACr (EC 6.4.1.2), encoded by mcx:BN42_40171 or esj:SJ05684_b54500 or mkn:MKAN_05620 or rbm:TEF_07015 or meh:M301_1180 or pmt:PMT_0534 or mtf:TBFG_13247 or mkn:MKAN_21020.
- Palmitate + ATP + CoA -> PPi + AMP + H+ + Palmitoyl-CoA in the cytosol. Acyl-Coenzyme A Ligase (EC 6.2.1.3), encoded by noz:DMB37_13105 or rca:Rcas_1775 or bli:BL01325 or mfj:MFLOJ_42870 or mmi:MMAR_3231 or bxe:Bxe_C0867 or bbh:BN112_2778 or myo:OEM_14450 or bfz:BAU07_12970 or pset:THL1_3625 or salf:SMD44_04790 or mfj:MFLOJ_07040 or atm:ANT_28660 or fre:Franean1_2941 or noa:BKM31_00340 or pchi:PC41400_07750 or mcx:BN42_40100 or cai:Caci_4379 or halm:FCF25_08255 or mpa:MAP_3601 or mshg:MSG_00411 or mkn:MKAN_16565 or reh:H16_A1295 or rrs:RoseRS_2094 or asoc:CB4_02826 or aoi:AORI_6599 or pdr:H681_12310 or cpau:EHF44_07285 or mcx:BN42_21481 or bmet:BMMGA3_02465.
- NAD + Myristoyl-ACP <-> (2E)-Tetradecenoyl-[acp] + NADH + 2 H+ in the cytosol. C-acyltransferase(decarboxylating, oxoacyl- and enoyl-reducing) (EC 1.3.1.9, 2.3.1.86), encoded by caba:SBC2_30110 or csan:E3227_01635 or mcz:BN45_50912.
- NADP + Myristoyl-ACP <-> NADPH + 2 H+ + (2E)-Tetradecenoyl-[acp] in the cytosol. C-acyltransferase(decarboxylating, oxoacyl- and enoyl-reducing and (EC 1.3.1.10, 2.3.1.85), encoded by caba:SBC2_30110.
- HMA <-> H2O + (2E)-Tetradecenoyl-[acp] in the cytosol. Fatty-Acid Synthase (EC 2.3.1.85, 2.3.1.86, 4.2.1.59), encoded by csan:E3227_01635 or mcz:BN45_50912.
- (R)-3-Hydroxyoctanoyl-[acyl-carrier protein] <-> H2O + (2E)-Octenoyl-[acp] in the cytosol. Fatty-Acid Synthase (EC 2.3.1.85, 2.3.1.86, 4.2.1.58), encoded by csan:E3227_01635 or mcz:BN45_50912.
- (2E)-Octenoyl-[acp] + NADPH + H+ <-> NADP + Octanoyl-ACP in the cytosol. Enoyl-[Acyl-Carrier-Protein] Reductase (Nadph) (N-C8:0) (EC 1.3.1.10, 1.3.1.39, 2.3.1.85), encoded by caba:SBC2_30110.
- NAD + Octanoyl-ACP <-> NADH + H+ + (2E)-Octenoyl-[acp] in the cytosol. Trans Oct-2-Enoyl-[Acp] Reductase (EC 1.3.1.9, 2.3.1.86), encoded by caba:SBC2_30110 or csan:E3227_01635 or mcz:BN45_50912.
- D-3-Hydroxyhexanoyl-[acp] <-> H2O + (2E)-Hexenoyl-[acp] in the cytosol. Fatty-Acid Synthase (EC 2.3.1.85, 2.3.1.86, 4.2.1.58), encoded by csan:E3227_01635 or mcz:BN45_50912.
- (2E)-Hexenoyl-[acp] + NADPH + H+ <-> NADP + Hexanoyl-ACP in the cytosol. Enoyl-[Acyl-Carrier-Protein] Reductase (Nadph) (N-C6:0) (EC 1.3.1.10, 1.3.1.39, 2.3.1.85), encoded by caba:SBC2_30110.
- NAD + Hexanoyl-ACP <-> NADH + H+ + (2E)-Hexenoyl-[acp] in the cytosol. Trans Hex-2-Enoyl-[Acp]-Reductase (EC 1.3.1.9, 2.3.1.86), encoded by caba:SBC2_30110 or csan:E3227_01635 or mcz:BN45_50912.
- 2 H+ + R-3-hydroxypalmitoyl-acyl-carrierprotein- <-> H2O + (2E)-Hexadecenoyl-[acp] in the cytosol. Fatty-Acid Synthase (EC 2.3.1.85, 2.3.1.86, 4.2.1.61), encoded by csan:E3227_01635 or mcz:BN45_50912.
- (2E)-Hexadecenoyl-[acp] + NADPH + H+ <-> NADP + hexadecanoyl-acp in the cytosol. Hexadecanoyl-[Acyl-Carrier Protein:Malonyl-Coa (EC 1.3.1.10, 2.3.1.85), encoded by caba:SBC2_30110.
- NAD + hexadecanoyl-acp <-> NADH + H+ + (2E)-Hexadecenoyl-[acp] in the cytosol. 2enoyl-acp reductase (c16:0) (EC 1.3.1.9, 2.3.1.86), encoded by caba:SBC2_30110 or csan:E3227_01635 or mcz:BN45_50912.
- (R)-3-Hydroxydecanoyl-[acyl-carrier protein] <-> H2O + H+ + (2E)-Decenoyl-[acp] in the cytosol. Fatty-Acid Synthase (EC 2.3.1.85, 2.3.1.86, 4.2.1.58), encoded by csan:E3227_01635 or mcz:BN45_50912.
- NAD + Decanoyl-ACP <-> (2E)-Decenoyl-[acp] + NADH + 2 H+ in the cytosol. 2enoyl-acp reductase (c10:0) (EC 1.3.1.9, 2.3.1.86), encoded by caba:SBC2_30110 or csan:E3227_01635 or mcz:BN45_50912.
- NADPH + 2 H+ + (2E)-Decenoyl-[acp] <-> NADP + Decanoyl-ACP in the cytosol. Enoyl-[Acyl-Carrier-Protein] Reductase (Nadph) (N-C10:0) (EC 1.3.1.10, 2.3.1.85), encoded by caba:SBC2_30110.
- (R)-3-Hydroxybutanoyl-[acyl-carrier protein] <-> H2O + But-2-enoyl-[acyl-carrier protein] in the cytosol. Crotonoyl-[Acyl-Carrier-Protein] Hydratase (EC 4.2.1.58), encoded by csan:E3227_01635 or mcz:BN45_50912.
- NAD + Butyryl-ACP <-> But-2-enoyl-[acyl-carrier protein] + NADH + 2 H+ in the cytosol. 2enoyl-acp reductase (c4:0) (EC 1.3.1.9, 2.3.1.86), encoded by caba:SBC2_30110 or csan:E3227_01635 or mcz:BN45_50912.
- NADPH + 2 H+ + But-2-enoyl-[acyl-carrier protein] <-> NADP + Butyryl-ACP in the cytosol. Enoyl-[Acyl-Carrier-Protein] Reductase (Nadph) (N-C4:0) (EC 1.3.1.10), encoded by caba:SBC2_30110.
- D-3-Hydroxydodecanoyl-[acp] <-> H2O + (2E)-Dodecenoyl-[acp] in the cytosol. Fatty-Acid Synthase (EC 2.3.1.85, 2.3.1.86, 4.2.1.58), encoded by csan:E3227_01635 or mcz:BN45_50912.
- NAD + Dodecanoyl-ACP <-> (2E)-Dodecenoyl-[acp] + NADH + 2 H+ in the cytosol. Trans Dodec-2-Enoyl-[Acp] Reductase (EC 1.3.1.9, 2.3.1.86), encoded by caba:SBC2_30110 or csan:E3227_01635 or mcz:BN45_50912.
- NADPH + 2 H+ + (2E)-Dodecenoyl-[acp] <-> NADP + Dodecanoyl-ACP in the cytosol. Enoyl-[Acyl-Carrier-Protein] Reductase (Nadph) (N-C12:0) (EC 1.3.1.10, 1.3.1.39, 2.3.1.85), encoded by caba:SBC2_30110.

Subsystem: Fatty acid biosynthesis